One subsystem of Path2Models BMID000000142084, a genome-scale metabolic model of Burkholderia sp. KJ006: 19 reactions and 30 genes.
The model assigns no subsystems; reactions are grouped by the KEGG pathway of their KEGG reaction, so a group may be only a fragment of its pathway. Arrows are two-way because the pipeline did not curate directions.

1. (S)-3-Hydroxybutanoyl-CoA hydro-lyase, EC 4.2.1.-, 4.2.1.116, 4.2.1.17, 4.2.1.55
   H2O + crotonoyl-CoA(4-) ⇌ (S)-3-hydroxybutanoyl-CoA(4-)  (intracellular)
   Genes: MYA_0457 or MYA_2671 or MYA_4664

2. (S)-3-Hydroxybutanoyl-CoA:NAD+ oxidoreductase, EC 1.1.1.157, 1.1.1.211, 1.1.1.35
   H(+) + NADH(2-) + acetoacetyl-CoA(4-) ⇌ (S)-3-hydroxybutanoyl-CoA(4-) + NAD(+)  (intracellular)
   Genes: MYA_1706 or MYA_2477 or MYA_2637 or MYA_3010 or MYA_4149 or MYA_5198

3. 2-oxoadipate dehydrogenase complex, EC 1.2.1.52, 1.2.4.2, 1.8.1.4, 2.3.1.61
   CoA + 2-oxoadipate(2-) + NAD(+) ⇌ NADH(2-) + CO(2) + glutaryl-CoA(5-)  (intracellular)
   Genes: MYA_1346

4. Glutaryl-CoA:(acceptor) 2,3-oxidoreductase (decarboxylating), EC 1.3.8.6, 1.3.99.7
   CO(2) + crotonoyl-CoA(4-) + a reduced electron-transfer flavoprotein ⇌ Electron-transferring flavoprotein + glutaryl-CoA(5-)  (intracellular)
   Genes: MYA_0702

5. 2-Amino-3-carboxymuconate semialdehyde carboxy-lyase, EC 4.1.1.45
   2 H(+) + cis,cis-2-amino-3-(3-oxoprop-1-enyl)but-2-enedioate ⇌ CO(2) + 2-aminomuconic 6-semialdehyde  (intracellular)
   Genes: MYA_5777

6. L-tryptophan:oxygen 2-oxidoreductase (decarboxylating), EC 1.13.12.3
   dioxygen + L-tryptophan zwitterion ⇌ CO(2) + H2O + indole-3-acetamide  (intracellular)
   Genes: MYA_4068

7. Indole-3-acetamide amidohydrolase, EC 3.5.1.4
   H2O + indole-3-acetamide ⇌ NH4(+) + indole-3-acetate  (intracellular)
   Genes: MYA_0199 or MYA_4789

8. Indole-3-acetaldehyde:NAD+ oxidoreductase, EC 1.2.1.3
   H2O + indole-3-acetaldehyde + NAD(+) ⇌ 2 H(+) + NADH(2-) + indole-3-acetate  (intracellular)
   Genes: MYA_0131 or MYA_2191 or MYA_3147

9. 5-Hydroxyindoleacetaldehyde:NAD+ oxidoreductase, EC 1.2.1.3
   2 H(+) + NADH(2-) + (5-hydroxyindol-3-yl)acetate ⇌ (5-hydroxyindol-3-yl)acetaldehyde + H2O + NAD(+)  (intracellular)
   Genes: MYA_0131 or MYA_2191 or MYA_3147

10. 5-hydroxyindoleacetaldehyde:oxygen oxidoreductase, EC 1.2.3.1
   H(+) + (5-hydroxyindol-3-yl)acetate + hydrogen peroxide ⇌ (5-hydroxyindol-3-yl)acetaldehyde + H2O + dioxygen  (intracellular)
   Genes: MYA_0131 or MYA_2191 or MYA_3147

11. R02670, EC 1.11.1.21, 1.11.1.6
   2 H(+) + 2 hydrogen peroxide + 2 superoxide + Cinnavalininate ⇌ 2 3-hydroxyanthranilate + 4 dioxygen  (intracellular)
   Genes: MYA_0011 or MYA_5303 or MYA_0634 or MYA_4792

12. 3-Hydroxy-L-kynurenine hydrolase, EC 3.7.1.3
   H2O + 3-hydroxy-L-kynurenine zwitterion ⇌ H(+) + L-alanine zwitterion + 3-hydroxyanthranilate  (intracellular)
   Genes: MYA_2344

13. Formylkynurenine hydrolase, EC 3.7.1.3
   H(+) + N-formylanthranilate + L-alanine zwitterion ⇌ N-formyl-L-kynurenine zwitterion + H2O  (intracellular)
   Genes: MYA_2344

14. N-Formyl-L-kynurenine amidohydrolase, EC 3.5.1.9
   H(+) + L-kynurenine zwitterion + formate ⇌ N-formyl-L-kynurenine zwitterion + H2O  (intracellular)
   Genes: MYA_2343

15. L-tryptophan:oxygen 2,3-oxidoreductase (decyclizing), EC 1.13.11.11, 1.13.11.52
   dioxygen + L-tryptophan zwitterion ⇌ N-formyl-L-kynurenine zwitterion  (intracellular)
   Genes: MYA_2345

16. L-Kynurenine hydrolase, EC 3.7.1.3
   H2O + L-kynurenine zwitterion ⇌ H(+) + anthranilate + L-alanine zwitterion  (intracellular)
   Genes: MYA_2344

17. N-Formylanthranilate amidohydrolase, EC 3.5.1.9
   H2O + N-formylanthranilate ⇌ H(+) + anthranilate + formate  (intracellular)
   Genes: MYA_2343

18. Aryl-formylamine amidohydrolase, EC 3.5.1.9
   H2O + 5-hydroxy-N-formylkynurenine ⇌ H(+) + 5-hydroxy-L-kynurenine + formate  (intracellular)
   Genes: MYA_2343

19. Acetyl-CoA:acetyl-CoA C-acetyltransferase, EC 2.3.1.16, 2.3.1.9
   CoA + acetoacetyl-CoA(4-) ⇌ 2 acetyl-CoA(4-)  (intracellular)
   Genes: MYA_0455 or MYA_1705 or MYA_2534 or MYA_3697 or MYA_5109

Subsystem: Tryptophan metabolism